A KEGG organism pathway
Organism: Enterobacter sp. ODB01 (Prokaryotes > Bacteria > Enterobacteria > Enterobacter) (part 4 of 8)
Derived from the reference map by orthology, which does not show that the pathway is active here.

Reaction sequence 64 (genes listed for only part of it):
13) (3S)-Citryl-CoA <=> Oxaloacetate + Acetyl-CoA. Reaction R00354. No gene is listed for this step.

Reaction sequence 65 (genes listed for only part of it):
1) CO2 + D-Ribulose 1,5-bisphosphate <=> 3-Phospho-D-glycerate. Reaction R00024. No gene is listed for this step.
2) 3-Phospho-D-glycerate <=> 3-Phospho-D-glyceroyl phosphate. Reaction R01512 (A4308_03070), as in step 7 of reaction sequence 7.
3) 3-Phospho-D-glyceroyl phosphate <=> D-Glyceraldehyde 3-phosphate. Reaction R01061 (A4308_13595, A4308_15280, A4308_17590), as in step 6 of reaction sequence 7.
4) D-Glyceraldehyde 3-phosphate <=> Glycerone phosphate. Reaction R01015 (A4308_06650), as in step 5 of reaction sequence 7.
5) D-Glyceraldehyde 3-phosphate + Glycerone phosphate <=> D-Fructose 1,6-bisphosphate. Reaction R01068 (A4308_03065, A4308_19485), as in step 4 of reaction sequence 7.
6) D-Fructose 1,6-bisphosphate <=> D-Fructose 6-phosphate. Reaction R00762 (A4308_06630, A4308_00470), as in step 8 of reaction sequence 14.
7) D-Fructose 6-phosphate + D-Glyceraldehyde 3-phosphate <=> D-Erythrose 4-phosphate + D-Xylulose 5-phosphate. Reaction R01067 (A4308_03080, A4308_20205, A4308_20210, A4308_20815), as in step 8 of reaction sequence 4.
8) D-Erythrose 4-phosphate + Glycerone phosphate <=> Sedoheptulose 1,7-bisphosphate. Sedoheptulose 1,7-bisphosphate <=> Glycerone phosphate + D-Erythrose 4-phosphate (R01829, EC 4.1.2.13). Catalysed by fructose-bisphosphate aldolase, class II: A4308_03065; fructose-bisphosphate aldolase, class I: A4308_19485.
9) From the product of step 7: D-Erythrose 4-phosphate + D-Fructose 6-phosphate <=> Sedoheptulose 7-phosphate + D-Glyceraldehyde 3-phosphate. Reaction R08575 (A4308_20810), as in step 7 of reaction sequence 4.
10) From the product of step 8: Sedoheptulose 1,7-bisphosphate <=> Sedoheptulose 7-phosphate. Reaction R01845. No gene is listed for this step.
11) Sedoheptulose 7-phosphate + D-Glyceraldehyde 3-phosphate <=> D-Ribose 5-phosphate + D-Xylulose 5-phosphate. Reaction R01641 (A4308_03080, A4308_20205, A4308_20210, A4308_20815), as in step 6 of reaction sequence 4.
12) D-Ribose 5-phosphate <=> D-Ribulose 5-phosphate. Reaction R01056 (A4308_03040), as in step 5 of reaction sequence 4.
13) From the product of step 11: D-Xylulose 5-phosphate <=> D-Ribulose 5-phosphate. Reaction R01529 (A4308_05345), as in step 4 of reaction sequence 4.
14) D-Ribulose 5-phosphate <=> D-Ribulose 1,5-bisphosphate. ATP + D-Ribulose 5-phosphate <=> ADP + D-Ribulose 1,5-bisphosphate (R01523, EC 2.7.1.19). Catalysed by phosphoribulokinase: A4308_05265.

Reaction sequence 66 (genes listed for only part of it):
1) GTP <=> Formamidopyrimidine nucleoside triphosphate. Reaction R00428 (folE), as in step 1 of reaction sequence 16.
2) Formamidopyrimidine nucleoside triphosphate <=> 2,5-Diaminopyrimidine nucleoside triphosphate. Reaction R05046 (folE), as in step 2 of reaction sequence 16.
3) 2,5-Diaminopyrimidine nucleoside triphosphate <=> 2,5-Diamino-6-(5'-triphosphoryl-3',4'-trihydroxy-2'-oxopentyl)-amino-4-oxopyrimidine. Reaction R05048 (folE), as in step 3 of reaction sequence 16.
4) 2,5-Diamino-6-(5'-triphosphoryl-3',4'-trihydroxy-2'-oxopentyl)-amino-4-oxopyrimidine <=> 7,8-Dihydroneopterin 3'-triphosphate. Reaction R04639 (folE), as in step 4 of reaction sequence 16.
5) 7,8-Dihydroneopterin 3'-triphosphate <=> Dihydroneopterin phosphate. 7,8-Dihydroneopterin 3'-triphosphate + H2O <=> Dihydroneopterin phosphate + Diphosphate (R04638, EC 3.6.1.67). Catalysed by dihydroneopterin triphosphate diphosphatase: nudB (A4308_18010).
6) Dihydroneopterin phosphate <=> 7,8-Dihydroneopterin. Reaction R04621. No gene is listed for this step.
7) 7,8-Dihydroneopterin <=> 6-(Hydroxymethyl)-7,8-dihydropterin. 7,8-Dihydroneopterin <=> Glycolaldehyde + 6-(Hydroxymethyl)-7,8-dihydropterin (R03504, EC 4.1.2.25). Catalysed by 7,8-dihydroneopterin aldolase/epimerase/oxygenase: folB (A4308_03705).
8) 6-(Hydroxymethyl)-7,8-dihydropterin <=> 6-Hydroxymethyl-7,8-dihydropterin diphosphate. Reaction R03503. No gene is listed for this step.
9) From the product of step 7: 6-(Hydroxymethyl)-7,8-dihydropterin <=> Dihydropteroate. 6-(Hydroxymethyl)-7,8-dihydropterin + 4-Aminobenzoate <=> Dihydropteroate + H2O (R03066, EC 2.5.1.15). Catalysed by dihydropteroate synthase: folP (A4308_04270).
10) From the product of step 8: 6-Hydroxymethyl-7,8-dihydropterin diphosphate <=> Dihydropteroate. 6-Hydroxymethyl-7,8-dihydropterin diphosphate + 4-Aminobenzoate <=> Diphosphate + Dihydropteroate (R03067, EC 2.5.1.15). Catalysed by dihydropteroate synthase: folP.
11) Dihydropteroate <=> Dihydrofolate. ATP + Dihydropteroate + L-Glutamate <=> ADP + Orthophosphate + Dihydrofolate (R02237, EC 6.3.2.12, 6.3.2.17). Catalysed by dihydrofolate synthase / folylpolyglutamate synthase: A4308_20315.
12) Dihydrofolate <=> Tetrahydrofolate. Tetrahydrofolate + NAD+ <=> Dihydrofolate + NADH + H+ (R00936, EC 1.5.1.3). Catalysed by dihydromonapterin reductase / dihydrofolate reductase: A4308_14470. Alternatively: Tetrahydrofolate + NADP+ <=> Dihydrofolate + NADPH + H+ (R00939, EC 1.5.1.3). Catalysed by dihydromonapterin reductase / dihydrofolate reductase: A4308_14470.

Reaction sequence 67 (genes listed for only part of it):
1) L-Glutamate <=> L-Glutamyl-tRNA(Glu). tRNA(Glu) + L-Glutamate + ATP <=> L-Glutamyl-tRNA(Glu) + Diphosphate + AMP (R05578, EC 6.1.1.17). Catalysed by glutamyl-tRNA synthetase: gltX (A4308_20645).
2) L-Glutamyl-tRNA(Glu) <=> (S)-4-Amino-5-oxopentanoate. L-Glutamyl-tRNA(Glu) + NADPH + H+ <=> (S)-4-Amino-5-oxopentanoate + tRNA(Glu) + NADP+ (R04109, EC 1.2.1.70). Catalysed by glutamyl-tRNA reductase: hemA (A4308_17350).
3) (S)-4-Amino-5-oxopentanoate <=> 5-Aminolevulinate. Reaction R02272. No gene is listed for this step.
4) 5-Aminolevulinate <=> Porphobilinogen. 2 5-Aminolevulinate <=> Porphobilinogen + 2 H2O (R00036, EC 4.2.1.24). Catalysed by porphobilinogen synthase: A4308_08595.
5) Porphobilinogen <=> Hydroxymethylbilane. 4 Porphobilinogen + H2O <=> Hydroxymethylbilane + 4 Ammonia (R00084, EC 2.5.1.61). Catalysed by hydroxymethylbilane synthase: hemC (A4308_06260).
6) Hydroxymethylbilane <=> Uroporphyrinogen III. Hydroxymethylbilane <=> Uroporphyrinogen III + H2O (R03165, EC 4.2.1.75). Catalysed by uroporphyrinogen-III synthase: hemD (A4308_06265).
7) Uroporphyrinogen III <=> Coproporphyrinogen III. Uroporphyrinogen III <=> Coproporphyrinogen III + 4 CO2 (R03197, EC 4.1.1.37). Catalysed by uroporphyrinogen decarboxylase: hemE (A4308_08245).
8) Coproporphyrinogen III <=> Protoporphyrinogen IX. Coproporphyrinogen III + Oxygen <=> Protoporphyrinogen IX + 2 CO2 + 2 H2O (R03220, EC 1.3.3.3). Catalysed by coproporphyrinogen III oxidase: A4308_20800. Alternatively: Coproporphyrinogen III + 2 S-Adenosyl-L-methionine <=> Protoporphyrinogen IX + 2 CO2 + 2 L-Methionine + 2 5'-Deoxyadenosine (R06895, EC 1.3.98.3). Catalysed by oxygen-independent coproporphyrinogen III oxidase: A4308_06945.
9) Protoporphyrinogen IX <=> Protoporphyrin. Protoporphyrinogen IX + 3 Quinone <=> Protoporphyrin + 3 Hydroquinone (R09489, EC 1.3.5.3). Catalysed by menaquinone-dependent protoporphyrinogen oxidase: hemG (A4308_06025).
10) Protoporphyrin <=> Heme. Protoporphyrin + Fe2+ <=> Heme + 2 H+ (R00310, EC 4.98.1.1). Catalysed by protoporphyrin/coproporphyrin ferrochelatase: A4308_09190.

Reaction sequence 68 (genes listed for only part of it):
1) L-Methionine <=> S-Adenosyl-L-methionine. Orthophosphate + Diphosphate + S-Adenosyl-L-methionine <=> ATP + L-Methionine + H2O (R00177, EC 2.5.1.6). Catalysed by S-adenosylmethionine synthetase: A4308_03215.
2) S-Adenosyl-L-methionine <=> S-Adenosylmethioninamine. Reaction R00178. No gene is listed for this step.
3) S-Adenosylmethioninamine <=> 5'-Methylthioadenosine. Reaction R01920. No gene is listed for this step.
4) 5'-Methylthioadenosine <=> 5-Methylthio-D-ribose. Reaction R01401. No gene is listed for this step.
5) 5-Methylthio-D-ribose <=> S-Methyl-5-thio-D-ribose 1-phosphate. ATP + 5-Methylthio-D-ribose <=> ADP + S-Methyl-5-thio-D-ribose 1-phosphate (R04143, EC 2.7.1.100). Catalysed by 5-methylthioribose kinase: A4308_09885.
  Alternative to steps 4-5: 5'-Methylthioadenosine <=> S-Methyl-5-thio-D-ribose 1-phosphate. 5'-Methylthioadenosine + Orthophosphate <=> Adenine + S-Methyl-5-thio-D-ribose 1-phosphate (R01402, EC 2.4.2.28). Catalysed by purine-nucleoside/S-methyl-5'-thioadenosine phosphorylase / adenosine deaminase: A4308_01660.
6) S-Methyl-5-thio-D-ribose 1-phosphate <=> S-Methyl-5-thio-D-ribulose 1-phosphate (R04420, EC 5.3.1.23). Catalysed by methylthioribose-1-phosphate isomerase: A4308_09890.
7) S-Methyl-5-thio-D-ribulose 1-phosphate <=> 2,3-Diketo-5-methylthiopentyl-1-phosphate. S-Methyl-5-thio-D-ribulose 1-phosphate <=> 2,3-Diketo-5-methylthiopentyl-1-phosphate + H2O (R07392, EC 4.2.1.109). Catalysed by methylthioribulose-1-phosphate dehydratase: A4308_09910.
8) 2,3-Diketo-5-methylthiopentyl-1-phosphate <=> 2-Hydroxy-3-keto-5-methylthiopentenyl-1-phosphate. Reaction R07393. No gene is listed for this step.
9) 2-Hydroxy-3-keto-5-methylthiopentenyl-1-phosphate <=> 1,2-Dihydroxy-5-(methylthio)pent-1-en-3-one. Reaction R07394. No gene is listed for this step.
  Alternative to steps 8-9: 2,3-Diketo-5-methylthiopentyl-1-phosphate <=> 1,2-Dihydroxy-5-(methylthio)pent-1-en-3-one. 2,3-Diketo-5-methylthiopentyl-1-phosphate + H2O <=> 1,2-Dihydroxy-5-(methylthio)pent-1-en-3-one + Orthophosphate (R07395, EC 3.1.3.77). Catalysed by enolase-phosphatase E1: A4308_09905.
10) 1,2-Dihydroxy-5-(methylthio)pent-1-en-3-one <=> 4-Methylthio-2-oxobutanoic acid. 1,2-Dihydroxy-5-(methylthio)pent-1-en-3-one + Oxygen <=> 4-Methylthio-2-oxobutanoic acid + Formate (R07364, EC 1.13.11.54). Catalysed by 1,2-dihydroxy-3-keto-5-methylthiopentene dioxygenase: A4308_09900.
11) 4-Methylthio-2-oxobutanoic acid <=> L-Methionine. 4-Methylthio-2-oxobutanoic acid + L-Glutamate <=> L-Methionine + 2-Oxoglutarate (R07396, EC 2.6.1.57). Catalysed by aromatic-amino-acid transaminase: A4308_01265.

Reaction sequence 69 (genes listed for only part of it):
1) Malonyl-[acyl-carrier protein] <=> Malonyl-[acp] methyl ester. S-Adenosyl-L-methionine + Malonyl-[acyl-carrier protein] <=> S-Adenosyl-L-homocysteine + Malonyl-[acp] methyl ester (R09543, EC 2.1.1.197). Catalysed by malonyl-CoA O-methyltransferase: A4308_10615.
2) Malonyl-[acp] methyl ester <=> 3-Ketoglutaryl-[acp] methyl ester. Malonyl-[acp] methyl ester + Malonyl-[acyl-carrier protein] <=> 3-Ketoglutaryl-[acp] methyl ester + CO2 + Acyl-carrier protein (R10115, EC 2.3.1.179, 2.3.1.41). Catalysed by 3-oxoacyl-[acyl-carrier-protein] synthase I: A4308_20355; 3-oxoacyl-[acyl-carrier-protein] synthase II: A4308_13260, A4308_19045.
3) 3-Ketoglutaryl-[acp] methyl ester <=> 3-Hydroxyglutaryl-[acp] methyl ester. 3-Ketoglutaryl-[acp] methyl ester + NADPH + H+ <=> 3-Hydroxyglutaryl-[acp] methyl ester + NADP+ (R10116, EC 1.1.1.100). Catalysed by 3-oxoacyl-[acyl-carrier protein] reductase: A4308_09855, fabG.
4) 3-Hydroxyglutaryl-[acp] methyl ester <=> Enoylglutaryl-[acp] methyl ester. Reaction R10117. No gene is listed for this step.
5) Enoylglutaryl-[acp] methyl ester <=> Glutaryl-[acp] methyl ester. Enoylglutaryl-[acp] methyl ester + NADPH + H+ <=> Glutaryl-[acp] methyl ester + NADP+ (R10118, EC 1.3.1.10). Catalysed by enoyl-[acyl-carrier protein] reductase I: A4308_16660.
6) Glutaryl-[acp] methyl ester <=> 3-Ketopimeloyl-[acp] methyl ester. Glutaryl-[acp] methyl ester + Malonyl-[acyl-carrier protein] <=> 3-Ketopimeloyl-[acp] methyl ester + CO2 + Acyl-carrier protein (R10119, EC 2.3.1.179, 2.3.1.41). Catalysed by 3-oxoacyl-[acyl-carrier-protein] synthase I: A4308_20355; 3-oxoacyl-[acyl-carrier-protein] synthase II: A4308_13260, A4308_19045.
7) 3-Ketopimeloyl-[acp] methyl ester <=> 3-Hydroxypimeloyl-[acp] methyl ester. 3-Ketopimeloyl-[acp] methyl ester + NADPH + H+ <=> 3-Hydroxypimeloyl-[acp] methyl ester + NADP+ (R10120, EC 1.1.1.100). Catalysed by 3-oxoacyl-[acyl-carrier protein] reductase: A4308_09855, fabG.
8) 3-Hydroxypimeloyl-[acp] methyl ester <=> Enoylpimeloyl-[acp] methyl ester. Reaction R10121. No gene is listed for this step.
9) Enoylpimeloyl-[acp] methyl ester <=> Pimeloyl-[acyl-carrier protein] methyl ester. Enoylpimeloyl-[acp] methyl ester + NADPH + H+ <=> Pimeloyl-[acyl-carrier protein] methyl ester + NADP+ (R10122, EC 1.3.1.10). Catalysed by enoyl-[acyl-carrier protein] reductase I: A4308_16660.
10) Pimeloyl-[acyl-carrier protein] methyl ester <=> Pimeloyl-[acyl-carrier protein]. Pimeloyl-[acyl-carrier protein] methyl ester + H2O <=> Pimeloyl-[acyl-carrier protein] + Methanol (R09725, EC 3.1.1.85). Catalysed by pimeloyl-[acyl-carrier protein] methyl ester esterase: A4308_05475.

Reaction sequence 70 (genes listed for only part of it):
1) GTP <=> 2,5-Diamino-6-(5-phospho-D-ribosylamino)pyrimidin-4(3H)-one. GTP + 4 H2O <=> Formate + 2,5-Diamino-6-(5-phospho-D-ribosylamino)pyrimidin-4(3H)-one + 2 Orthophosphate (R00425, EC 3.5.4.25). Catalysed by GTP cyclohydrolase II: ribA (A4308_16725).
2) 2,5-Diamino-6-(5-phospho-D-ribosylamino)pyrimidin-4(3H)-one <=> 5-Amino-6-(5'-phosphoribosylamino)uracil. 2,5-Diamino-6-(5-phospho-D-ribosylamino)pyrimidin-4(3H)-one + H2O <=> 5-Amino-6-(5'-phosphoribosylamino)uracil + Ammonia (R03459, EC 3.5.4.26). Catalysed by diaminohydroxyphosphoribosylaminopyrimidine deaminase / 5-amino-6-(5-phosphoribosylamino)uracil reductase: ribD (A4308_08815).
3) 5-Amino-6-(5'-phosphoribosylamino)uracil <=> 5-Amino-6-(5'-phospho-D-ribitylamino)uracil. 5-Amino-6-(5'-phospho-D-ribitylamino)uracil + NADP+ <=> 5-Amino-6-(5'-phosphoribosylamino)uracil + NADPH + H+ (R03458, EC 1.1.1.193). Catalysed by diaminohydroxyphosphoribosylaminopyrimidine deaminase / 5-amino-6-(5-phosphoribosylamino)uracil reductase: ribD.
4) 5-Amino-6-(5'-phospho-D-ribitylamino)uracil <=> 5-Amino-6-(1-D-ribitylamino)uracil. 5-Amino-6-(5'-phospho-D-ribitylamino)uracil + H2O <=> 5-Amino-6-(1-D-ribitylamino)uracil + Orthophosphate (R07280, EC 3.1.3.104). Catalysed by FMN hydrolase / 5-amino-6-(5-phospho-D-ribitylamino)uracil phosphatase: A4308_11085; FMN hydrolase / 5-amino-6-(5-phospho-D-ribitylamino)uracil phosphatase: A4308_06225.
5) New starting compound: D-Ribulose 5-phosphate <=> L-3,4-Dihydroxybutan-2-one 4-phosphate. D-Ribulose 5-phosphate <=> L-3,4-Dihydroxybutan-2-one 4-phosphate + Formate (R07281, EC 4.1.99.12). Catalysed by 3,4-dihydroxy 2-butanone 4-phosphate synthase: ribB (A4308_03665).
6) 5-Amino-6-(1-D-ribitylamino)uracil + L-3,4-Dihydroxybutan-2-one 4-phosphate <=> 6,7-Dimethyl-8-(D-ribityl)lumazine. 5-Amino-6-(1-D-ribitylamino)uracil + L-3,4-Dihydroxybutan-2-one 4-phosphate <=> 6,7-Dimethyl-8-(D-ribityl)lumazine + 2 H2O + Orthophosphate (R04457, EC 2.5.1.78). Catalysed by 6,7-dimethyl-8-ribityllumazine synthase: ribH (A4308_08820).
7) 6,7-Dimethyl-8-(D-ribityl)lumazine <=> Riboflavin. 2 6,7-Dimethyl-8-(D-ribityl)lumazine <=> Riboflavin + 5-Amino-6-(1-D-ribitylamino)uracil (R00066, EC 2.5.1.9). Catalysed by riboflavin synthase: A4308_14195.
8) Riboflavin <=> FMN. Reaction R00549. No gene is listed for this step.
9) FMN <=> FAD. Reaction R00161. No gene is listed for this step.

Reaction sequence 71 (genes listed for only part of it):
1) L-Aspartate <=> 4-Phospho-L-aspartate. Reaction R00480 (A4308_01570, metL), as in step 1 of reaction sequence 10.
2) 4-Phospho-L-aspartate <=> L-Aspartate 4-semialdehyde. Reaction R02291 (A4308_05560, A4308_14780), as in step 2 of reaction sequence 10.
3) L-Aspartate 4-semialdehyde <=> (2S,4S)-4-Hydroxy-2,3,4,5-tetrahydrodipicolinate. L-Aspartate 4-semialdehyde + Pyruvate <=> (2S,4S)-4-Hydroxy-2,3,4,5-tetrahydrodipicolinate + H2O (R10147, EC 4.3.3.7). Catalysed by 4-hydroxy-tetrahydrodipicolinate synthase: A4308_03865, A4308_20880.
4) (2S,4S)-4-Hydroxy-2,3,4,5-tetrahydrodipicolinate <=> 2,3,4,5-Tetrahydrodipicolinate. Reaction R04198 or R04199. No gene is listed for this step.
5) 2,3,4,5-Tetrahydrodipicolinate <=> N-Succinyl-2-L-amino-6-oxoheptanedioate. Reaction R04365. No gene is listed for this step.
6) N-Succinyl-2-L-amino-6-oxoheptanedioate <=> N-Succinyl-LL-2,6-diaminoheptanedioate. N-Succinyl-LL-2,6-diaminoheptanedioate + 2-Oxoglutarate <=> N-Succinyl-2-L-amino-6-oxoheptanedioate + L-Glutamate (R04475, EC 2.6.1.17). Catalysed by acetylornithine/N-succinyldiaminopimelate aminotransferase: argD.
7) N-Succinyl-LL-2,6-diaminoheptanedioate <=> LL-2,6-Diaminoheptanedioate. N-Succinyl-LL-2,6-diaminoheptanedioate + H2O <=> Succinate + LL-2,6-Diaminoheptanedioate (R02734, EC 3.5.1.18). Catalysed by succinyl-diaminopimelate desuccinylase: A4308_20845.
8) LL-2,6-Diaminoheptanedioate <=> meso-2,6-Diaminoheptanedioate (R02735, EC 5.1.1.7). Catalysed by diaminopimelate epimerase: dapF (A4308_06240).
9) meso-2,6-Diaminoheptanedioate <=> L-Lysine. meso-2,6-Diaminoheptanedioate <=> L-Lysine + CO2 (R00451, EC 4.1.1.20). Catalysed by diaminopimelate decarboxylase: A4308_02790.

Reaction sequence 72 (genes listed for only part of it):
1) D-Glyceraldehyde 3-phosphate + Pyruvate <=> 1-Deoxy-D-xylulose 5-phosphate. Pyruvate + D-Glyceraldehyde 3-phosphate <=> 1-Deoxy-D-xylulose 5-phosphate + CO2 (R05636, EC 2.2.1.7). Catalysed by 1-deoxy-D-xylulose-5-phosphate synthase: A4308_08840.
2) 1-Deoxy-D-xylulose 5-phosphate <=> 2-C-Methyl-D-erythritol 4-phosphate. Reaction R05688. No gene is listed for this step.
3) 2-C-Methyl-D-erythritol 4-phosphate <=> 4-(Cytidine 5'-diphospho)-2-C-methyl-D-erythritol. 2-C-Methyl-D-erythritol 4-phosphate + CTP <=> 4-(Cytidine 5'-diphospho)-2-C-methyl-D-erythritol + Diphosphate (R05633, EC 2.7.7.60). Catalysed by 2-C-methyl-D-erythritol 4-phosphate cytidylyltransferase: A4308_02445.
4) 4-(Cytidine 5'-diphospho)-2-C-methyl-D-erythritol <=> 2-Phospho-4-(cytidine 5'-diphospho)-2-C-methyl-D-erythritol. 4-(Cytidine 5'-diphospho)-2-C-methyl-D-erythritol + ATP <=> 2-Phospho-4-(cytidine 5'-diphospho)-2-C-methyl-D-erythritol + ADP (R05634, EC 2.7.1.148). Catalysed by 4-diphosphocytidyl-2-C-methyl-D-erythritol kinase: A4308_17360.
5) 2-Phospho-4-(cytidine 5'-diphospho)-2-C-methyl-D-erythritol <=> 2-C-Methyl-D-erythritol 2,4-cyclodiphosphate. 2-Phospho-4-(cytidine 5'-diphospho)-2-C-methyl-D-erythritol <=> 2-C-Methyl-D-erythritol 2,4-cyclodiphosphate + CMP (R05637, EC 4.6.1.12). Catalysed by 2-C-methyl-D-erythritol 2,4-cyclodiphosphate synthase: ispF (A4308_02440).
6) 2-C-Methyl-D-erythritol 2,4-cyclodiphosphate <=> 1-Hydroxy-2-methyl-2-butenyl 4-diphosphate. 2-C-Methyl-D-erythritol 2,4-cyclodiphosphate + 2 Reduced ferredoxin <=> 1-Hydroxy-2-methyl-2-butenyl 4-diphosphate + H2O + 2 Oxidized ferredoxin (R08689, EC 1.17.7.1). Catalysed by (E)-4-hydroxy-3-methylbut-2-enyl-diphosphate synthase: A4308_21135. Alternatively: 1-Hydroxy-2-methyl-2-butenyl 4-diphosphate + H2O + Oxidized flavodoxin <=> 2-C-Methyl-D-erythritol 2,4-cyclodiphosphate + Reduced flavodoxin (R10859, EC 1.17.7.3). Catalysed by (E)-4-hydroxy-3-methylbut-2-enyl-diphosphate synthase: A4308_21135.
7) 1-Hydroxy-2-methyl-2-butenyl 4-diphosphate <=> Isopentenyl diphosphate. Reaction R05884. No gene is listed for this step.
8) Isopentenyl diphosphate <=> Dimethylallyl diphosphate (R01123, EC 5.3.3.2). Catalysed by isopentenyl-diphosphate Delta-isomerase: A4308_02915.

Reaction sequence 73 (genes listed for only part of it):
1) L-Glutamyl-tRNA(Glu) <=> (S)-4-Amino-5-oxopentanoate. Reaction R04109 (hemA), as in step 2 of reaction sequence 67.
2) (S)-4-Amino-5-oxopentanoate <=> 5-Aminolevulinate. Reaction R02272. No gene is listed for this step.
3) 5-Aminolevulinate <=> Porphobilinogen. Reaction R00036 (A4308_08595), as in step 4 of reaction sequence 67.
4) Porphobilinogen <=> Hydroxymethylbilane. Reaction R00084 (hemC), as in step 5 of reaction sequence 67.
5) Hydroxymethylbilane <=> Uroporphyrinogen III. Reaction R03165 (hemD), as in step 6 of reaction sequence 67.
6) Uroporphyrinogen III <=> Precorrin 2. 2 S-Adenosyl-L-methionine + Uroporphyrinogen III <=> 2 S-Adenosyl-L-homocysteine + Precorrin 2 (R03194, EC 2.1.1.107). Catalysed by uroporphyrin-III C-methyltransferase / precorrin-2 dehydrogenase / sirohydrochlorin ferrochelatase: A4308_02475, cysG (A4308_05325); uroporphyrin-III C-methyltransferase: A4308_06270.
7) Precorrin 2 <=> Sirohydrochlorin. Precorrin 2 + NAD+ <=> Sirohydrochlorin + NADH + H+ (R03947, EC 1.3.1.76). Catalysed by uroporphyrin-III C-methyltransferase / precorrin-2 dehydrogenase / sirohydrochlorin ferrochelatase: A4308_02475, cysG.
8) Sirohydrochlorin <=> Siroheme. Siroheme + 2 H+ <=> Fe2+ + Sirohydrochlorin (R02864, EC 4.99.1.4). Catalysed by uroporphyrin-III C-methyltransferase / precorrin-2 dehydrogenase / sirohydrochlorin ferrochelatase: A4308_02475, cysG.

Reaction sequence 74 (genes listed for only part of it):
1) UDP-N-acetyl-alpha-D-glucosamine <=> UDP-3-O-(3-hydroxytetradecanoyl)-N-acetylglucosamine. Reaction R04567. No gene is listed for this step.
2) UDP-3-O-(3-hydroxytetradecanoyl)-N-acetylglucosamine <=> UDP-3-O-(3-hydroxytetradecanoyl)-D-glucosamine. Reaction R04587. No gene is listed for this step.
3) UDP-3-O-(3-hydroxytetradecanoyl)-D-glucosamine <=> UDP-2,3-bis(3-hydroxytetradecanoyl)glucosamine. Reaction R04550. No gene is listed for this step.
4) UDP-2,3-bis(3-hydroxytetradecanoyl)glucosamine <=> Lipid X. UDP-2,3-bis(3-hydroxytetradecanoyl)glucosamine + H2O <=> UMP + Lipid X (R04549, EC 3.6.1.54). Catalysed by UDP-2,3-diacylglucosamine hydrolase: A4308_09305.
5) UDP-2,3-bis(3-hydroxytetradecanoyl)glucosamine + Lipid X <=> Lipid A disaccharide. Reaction R04606. No gene is listed for this step.
6) Lipid A disaccharide <=> 2,3,2'3'-Tetrakis(3-hydroxytetradecanoyl)-D-glucosaminyl-1,6-beta-D-glucosamine 1,4'-bisphosphate. ATP + Lipid A disaccharide <=> ADP + 2,3,2'3'-Tetrakis(3-hydroxytetradecanoyl)-D-glucosaminyl-1,6-beta-D-glucosamine 1,4'-bisphosphate (R04657, EC 2.7.1.130). Catalysed by tetraacyldisaccharide 4'-kinase: lpxK (A4308_11525).
7) 2,3,2'3'-Tetrakis(3-hydroxytetradecanoyl)-D-glucosaminyl-1,6-beta-D-glucosamine 1,4'-bisphosphate <=> 3-Deoxy-D-manno-octulosonyl-lipid IV(A). 2,3,2'3'-Tetrakis(3-hydroxytetradecanoyl)-D-glucosaminyl-1,6-beta-D-glucosamine 1,4'-bisphosphate + CMP-3-deoxy-D-manno-octulosonate <=> 3-Deoxy-D-manno-octulosonyl-lipid IV(A) + CMP (R04658, EC 2.4.99.12). Catalysed by 3-deoxy-D-manno-octulosonic-acid transferase: A4308_07710.
8) 3-Deoxy-D-manno-octulosonyl-lipid IV(A) <=> KDO2-lipid IVA. 3-Deoxy-D-manno-octulosonyl-lipid IV(A) + CMP-3-deoxy-D-manno-octulosonate <=> KDO2-lipid IVA + CMP (R05074, EC 2.4.99.13). Catalysed by 3-deoxy-D-manno-octulosonic-acid transferase: A4308_07710.
9) KDO2-lipid IVA <=> Lauroyl-KDO2-lipid IV(A). Dodecanoyl-[acyl-carrier protein] + KDO2-lipid IVA <=> Lauroyl-KDO2-lipid IV(A) + Acyl-carrier protein (R05146, EC 2.3.1.241). Catalysed by Kdo2-lipid IVA lauroyltransferase/acyltransferase: A4308_13045, A4308_16210.
10) Lauroyl-KDO2-lipid IV(A) <=> KDO2-lipid A. Tetradecanoyl-[acp] + Lauroyl-KDO2-lipid IV(A) <=> KDO2-lipid A + Acyl-carrier protein (R05075, EC 2.3.1.243). Catalysed by lauroyl-Kdo2-lipid IVA myristoyltransferase: A4308_17960.

Reaction sequence 75 (genes listed for only part of it):
1) L-Aspartate <=> Iminoaspartate. L-Aspartate + Oxygen <=> Iminoaspartate + Hydrogen peroxide (R00481, EC 1.4.3.16). Catalysed by L-aspartate oxidase: A4308_21415. Alternatively: L-Aspartate + NAD+ <=> Iminoaspartate + NADH + H+ (R07410, EC 1.4.1.21). Catalysed by aspartate dehydrogenase: A4308_03105. Alternatively: L-Aspartate + NADP+ <=> Iminoaspartate + NADPH + H+ (R07407, EC 1.4.1.21). Catalysed by aspartate dehydrogenase: A4308_03105.
2) Iminoaspartate <=> Quinolinate. Quinolinate + 2 H2O + Orthophosphate <=> Iminoaspartate + Glycerone phosphate (R04292, EC 2.5.1.72). Catalysed by quinolinate synthase: A4308_10475.
3) Quinolinate <=> Nicotinate D-ribonucleotide. Reaction R03348. No gene is listed for this step.
4) Nicotinate D-ribonucleotide <=> Deamino-NAD+. ATP + Nicotinate D-ribonucleotide <=> Diphosphate + Deamino-NAD+ (R03005, EC 2.7.7.18). Catalysed by nicotinate-nucleotide adenylyltransferase: A4308_10065.
5) Deamino-NAD+ <=> NAD+. ATP + Deamino-NAD+ + Ammonia <=> AMP + Diphosphate + NAD+ (R00189, EC 6.3.1.5). Catalysed by NAD+ synthase: nadE (A4308_13740).

Reaction sequence 76 (genes listed for only part of it):
1) Oxaloacetate + Propanoyl-CoA <=> 2-Methylcitrate. Reaction R00931. No gene is listed for this step.
2) 2-Methylcitrate <=> 2-Methyl-trans-aconitate. Reaction R11263. No gene is listed for this step.
3) 2-Methyl-trans-aconitate <=> (Z)-But-2-ene-1,2,3-tricarboxylate. Reaction R11264. No gene is listed for this step.
4) (Z)-But-2-ene-1,2,3-tricarboxylate <=> (2S,3R)-3-Hydroxybutane-1,2,3-tricarboxylate. (2S,3R)-3-Hydroxybutane-1,2,3-tricarboxylate <=> (Z)-But-2-ene-1,2,3-tricarboxylate + H2O (R04425, EC 4.2.1.99). Catalysed by aconitate hydratase A / 2-methylisocitrate dehydratase: A4308_16730.
5) (2S,3R)-3-Hydroxybutane-1,2,3-tricarboxylate <=> Succinate. (2S,3R)-3-Hydroxybutane-1,2,3-tricarboxylate <=> Pyruvate + Succinate (R00409, EC 4.1.3.30). Catalysed by isocitrate/methylisocitrate lyase: A4308_01620.
6) Succinate <=> Fumarate. Reaction R02164 (sdhA, sdhB, sdhC, sdhD, A4308_00860, A4308_00865, A4308_00870, A4308_00875), as in step 8 of reaction sequence 63.
7) Fumarate <=> (S)-Malate. Reaction R01082 (A4308_14145, A4308_14435, A4308_18940, fumC), as in step 9 of reaction sequence 63.
8) (S)-Malate <=> Oxaloacetate. Reaction R00342 (A4308_04575), as in step 6 of reaction sequence 21. Alternatively: Reaction R00361 (A4308_19900), as in step 10 of reaction sequence 63.

Reaction sequence 77 (genes listed for only part of it):
1) L-Glutamine <=> Carbamoyl phosphate. Reaction R00575. No gene is listed for this step.
2) Carbamoyl phosphate <=> N-Carbamoyl-L-aspartate. Carbamoyl phosphate + L-Aspartate <=> Orthophosphate + N-Carbamoyl-L-aspartate (R01397, EC 2.1.3.2). Catalysed by aspartate carbamoyltransferase catalytic subunit: A4308_00320; aspartate carbamoyltransferase regulatory subunit: A4308_00325.
3) N-Carbamoyl-L-aspartate <=> (S)-Dihydroorotate. (S)-Dihydroorotate + H2O <=> N-Carbamoyl-L-aspartate (R01993, EC 3.5.2.3). Catalysed by dihydroorotase: A4308_00420, A4308_13090.
4) (S)-Dihydroorotate <=> Orotate. (S)-Dihydroorotate + Quinone <=> Orotate + Hydroquinone (R01868, EC 1.3.5.2). Catalysed by dihydroorotate dehydrogenase: A4308_11890.
5) Orotate + 5-Phospho-alpha-D-ribose 1-diphosphate <=> Orotidine 5'-phosphate. Orotidine 5'-phosphate + Diphosphate <=> Orotate + 5-Phospho-alpha-D-ribose 1-diphosphate (R01870, EC 2.4.2.10). Catalysed by orotate phosphoribosyltransferase: pyrE (A4308_07660).
6) Orotidine 5'-phosphate <=> UMP. Orotidine 5'-phosphate <=> UMP + CO2 (R00965, EC 4.1.1.23). Catalysed by orotidine-5'-phosphate decarboxylase: A4308_16705.

Reaction sequence 78 (genes listed for only part of it):
1) D-Erythrose 4-phosphate <=> 4-Phospho-D-erythronate. D-Erythrose 4-phosphate + NAD+ + H2O <=> 4-Phospho-D-erythronate + NADH + H+ (R01825, EC 1.2.1.72). Catalysed by D-erythrose 4-phosphate dehydrogenase: gapA (A4308_03075).
2) 4-Phospho-D-erythronate <=> 2-Oxo-3-hydroxy-4-phosphobutanoate. 4-Phospho-D-erythronate + NAD+ <=> 2-Oxo-3-hydroxy-4-phosphobutanoate + NADH + H+ (R04210, EC 1.1.1.290). Catalysed by erythronate-4-phosphate dehydrogenase: A4308_20340.
3) 2-Oxo-3-hydroxy-4-phosphobutanoate <=> O-Phospho-4-hydroxy-L-threonine. O-Phospho-4-hydroxy-L-threonine + 2-Oxoglutarate <=> 2-Oxo-3-hydroxy-4-phosphobutanoate + L-Glutamate (R05085, EC 2.6.1.52). Catalysed by phosphoserine aminotransferase: A4308_11490.
4) O-Phospho-4-hydroxy-L-threonine <=> 2-Amino-3-oxo-4-phosphonooxybutyrate. Reaction R05681. No gene is listed for this step.
5) 2-Amino-3-oxo-4-phosphonooxybutyrate <=> 3-Amino-2-oxopropyl phosphate. Reaction R07406. No gene is listed for this step.
6) 3-Amino-2-oxopropyl phosphate <=> Pyridoxine phosphate. 3-Amino-2-oxopropyl phosphate + 1-Deoxy-D-xylulose 5-phosphate <=> Pyridoxine phosphate + Orthophosphate + 2 H2O (R05838, EC 2.6.99.2). Catalysed by pyridoxine 5-phosphate synthase: A4308_21365.
7) Pyridoxine phosphate <=> Pyridoxal phosphate. Pyridoxine phosphate + Oxygen <=> Hydrogen peroxide + Pyridoxal phosphate (R00278, EC 1.4.3.5). Catalysed by pyridoxamine 5'-phosphate oxidase: A4308_14325.

Reaction sequence 79 (genes listed for only part of it):
1) UDP-glucose <=> UDP-glucuronate. Reaction R00286 (A4308_19220), as in step 1 of reaction sequence 61.
2) UDP-glucuronate <=> UDP-L-Ara4O. UDP-glucuronate + NAD+ <=> UDP-L-Ara4O + CO2 + NADH + H+ (R07658, EC 1.1.1.305). Catalysed by UDP-4-amino-4-deoxy-L-arabinose formyltransferase / UDP-glucuronic acid dehydrogenase (UDP-4-keto-hexauronic acid decarboxylating): A4308_05625.
3) UDP-L-Ara4O <=> UDP-L-Ara4N. Reaction R07659. No gene is listed for this step.
4) UDP-L-Ara4N <=> UDP-L-Ara4FN. 10-Formyltetrahydrofolate + UDP-L-Ara4N <=> Tetrahydrofolate + UDP-L-Ara4FN (R07660, EC 2.1.2.13). Catalysed by UDP-4-amino-4-deoxy-L-arabinose formyltransferase / UDP-glucuronic acid dehydrogenase (UDP-4-keto-hexauronic acid decarboxylating): A4308_05625.
5) UDP-L-Ara4FN <=> Undecaprenyl phosphate alpha-L-Ara4FN. UDP-L-Ara4FN + di-trans,poly-cis-Undecaprenyl phosphate <=> Undecaprenyl phosphate alpha-L-Ara4FN + UDP (R07661, EC 2.4.2.53). Catalysed by undecaprenyl-phosphate 4-deoxy-4-formamido-L-arabinose transferase: A4308_05630.
6) Undecaprenyl phosphate alpha-L-Ara4FN <=> Undecaprenyl phosphate alpha-L-Ara4N. Undecaprenyl phosphate alpha-L-Ara4FN + H2O <=> Undecaprenyl phosphate alpha-L-Ara4N + Formate (R07662, EC 3.5.1.-). Catalysed by undecaprenyl phosphate-alpha-L-ara4FN deformylase: A4308_05620.

Reaction sequence 80 (genes listed for only part of it):
1) UMP <=> UDP. Reaction R00158. No gene is listed for this step.
2) UDP <=> UTP. ATP + UDP <=> ADP + UTP (R00156, EC 2.7.4.6). Catalysed by nucleoside-diphosphate kinase: A4308_21150.
3) UTP <=> CTP. ATP + UTP + Ammonia <=> ADP + Orthophosphate + CTP (R00571, EC 6.3.4.2). Catalysed by CTP synthase: pyrG (A4308_02535). Alternatively: ATP + UTP + L-Glutamine + H2O <=> ADP + Orthophosphate + CTP + L-Glutamate (R00573, EC 6.3.4.2). Catalysed by CTP synthase: pyrG.
4) CTP <=> CDP. ATP + CDP <=> ADP + CTP (R00570, EC 2.7.4.6). Catalysed by nucleoside-diphosphate kinase: A4308_21150.

Reaction sequence 81 (genes listed for only part of it):
1) Sedoheptulose 7-phosphate <=> D-glycero-beta-D-manno-Heptose 7-phosphate (R05645, EC 5.3.1.28). Catalysed by D-sedoheptulose 7-phosphate isomerase: gmhA (A4308_08410).
2) D-glycero-beta-D-manno-Heptose 7-phosphate <=> D-glycero-beta-D-manno-Heptose 1,7-bisphosphate. ATP + D-glycero-beta-D-manno-Heptose 7-phosphate <=> ADP + D-glycero-beta-D-manno-Heptose 1,7-bisphosphate (R05646, EC 2.7.1.167). Catalysed by D-beta-D-heptose 7-phosphate kinase / D-beta-D-heptose 1-phosphate adenosyltransferase: A4308_03675.
3) D-glycero-beta-D-manno-Heptose 1,7-bisphosphate <=> D-glycero-beta-D-manno-Heptose 1-phosphate. Reaction R05647. No gene is listed for this step.
4) D-glycero-beta-D-manno-Heptose 1-phosphate <=> ADP-D-glycero-beta-D-manno-heptose. ATP + D-glycero-beta-D-manno-Heptose 1-phosphate <=> Diphosphate + ADP-D-glycero-beta-D-manno-heptose (R05644, EC 2.7.7.70). Catalysed by D-beta-D-heptose 7-phosphate kinase / D-beta-D-heptose 1-phosphate adenosyltransferase: A4308_03675.
5) ADP-D-glycero-beta-D-manno-heptose <=> ADP-L-glycero-beta-D-manno-heptose (R05176, EC 5.1.3.20). Catalysed by ADP-L-glycero-D-manno-heptose 6-epimerase: rfaD (A4308_07765).

Reaction sequence 82 (genes listed for only part of it):
1) Xanthine <=> Urate. Reaction R02103 or R02107. No gene is listed for this step.
2) Urate <=> 5-Hydroxyisourate. Urate + NADH + H+ + Oxygen <=> 5-Hydroxyisourate + NAD+ + H2O (R09514, EC 1.14.13.113). Catalysed by FAD-dependent urate hydroxylase: A4308_12690.

This pathway is Metabolic pathways - Enterobacter sp. ODB01.
KEGG pathway end01100
